Cardiolipin Biosynthesis CL(16:1(9Z)/20:1(11Z)/22:0/22:0) (SMP0099020, PW100043)

Organism: Drosophila melanogaster
Category: Metabolite Pathway / Metabolic

Summary:
Cardiolipin (CL) is an important component of the inner mitochondrial membrane where it constitutes about 20% of the total lipid composition. It is essential for the optimal function of numerous enzymes that are involved in mitochondrial energy metabolism (Wikipedia). Cardiolipin biosynthesis occurs mainly in the mitochondria, but there also exists an alternative synthesis route for CDP-diacylglycerol that takes place in the endoplasmic reticulum. This second route may supplement this pathway. All membrane-localized enzymes are coloured dark green in the image. First, dihydroxyacetone phosphate (or glycerone phosphate) from glycolysis is used by the cytosolic enzyme glycerol-3-phosphate dehydrogenase [NAD(+)] to synthesize sn-glycerol 3-phosphate. Second, the mitochondrial outer membrane enzyme glycerol-3-phosphate acyltransferase esterifies an acyl-group to the sn-1 position of sn-glycerol 3-phosphate to form 1-acyl-sn-glycerol 3-phosphate (lysophosphatidic acid or LPA). Third, the enzyme 1-acyl-sn-glycerol-3-phosphate acyltransferase converts LPA into phosphatidic acid (PA or 1,2-diacyl-sn-glycerol 3-phosphate) by esterifying an acyl-group to the sn-2 position of the glycerol backbone. PA is then transferred to the inner mitochondrial membrane to continue cardiolipin synthesis. Fourth, magnesium-dependent phosphatidate cytidylyltransferase catalyzes the conversion of PA into CDP-diacylglycerol. Fifth, CDP-diacylglycerol--glycerol-3-phosphate 3-phosphatidyltransferase synthesizes phosphatidylglycerophosphate (PGP). Sixth, phosphatidylglycerophosphatase and protein-tyrosine phosphatase dephosphorylates PGP to form phosphatidylglycerol (PG). Last, cardiolipin synthase catalyzes the synthesis of cardiolipin by transferring a phosphatidyl group from a second CDP-diacylglycerol to PG. It requires a divalent metal cation cofactor.

Proteins:
Phosphatidate cytidylyltransferase (CdsA-RA, B6IDT4); BcDNA.GH07066 (mino, Q9Y137); 1-acyl-sn-glycerol-3-phosphate acyltransferase (Agpat1, Q9VYJ4); Glycerol-3-phosphate dehydrogenase [NAD(+)], cytoplasmic (Gpdh, Q9VML0); CDP-diacylglycerol--glycerol-3-phosphate 3-phosphatidyltransferase (PL D, Q9VE36); Phosphatidylglycerophosphatase and protein-tyrosine phosphatase 1 (PTPMT1, Q9VCI6); Probable cardiolipin synthase (CMP-forming) (CLS, Q9VBN4)

Metabolites:
CDP-DG(16:1(9Z)/20:1(11Z)); CDP-DG(22:0/22:0); CL(16:1(9Z)/20:1(11Z)/22:0/22:0); Coenzyme A; Cytidine monophosphate; Cytidine triphosphate; Dihydroxyacetone phosphate; Glycerol 3-phosphate; Gondoyl-CoA; Hydrogen Ion; LPA(16:1(9Z)/0:0); NAD; NADH; PA(16:1(9Z)/20:1(11Z)); PG(16:1(9Z)/20:1(11Z)); PGP(16:1(9Z)/20:1(11Z)); Palmitoleyl-CoA; Phosphate; Pyrophosphate; Water

Reactions:
1. NADH + Dihydroxyacetone phosphate + Hydrogen Ion => NAD + Glycerol 3-phosphate; catalyst: Glycerol-3-phosphate dehydrogenase [NAD(+)], cytoplasmic (Gpdh)
2. Palmitoleyl-CoA + Glycerol 3-phosphate => Coenzyme A + LPA(16:1(9Z)/0:0); catalyst: BcDNA.GH07066 (mino)
3. Gondoyl-CoA + LPA(16:1(9Z)/0:0) => Coenzyme A + PA(16:1(9Z)/20:1(11Z)); catalyst: 1-acyl-sn-glycerol-3-phosphate acyltransferase (Agpat1)
4. Transport: PA(16:1(9Z)/20:1(11Z)) [Mitochondrial Outer Membrane] => PA(16:1(9Z)/20:1(11Z)) [Mitochondrial Inner Membrane]
5. PA(16:1(9Z)/20:1(11Z)) + Cytidine triphosphate => CDP-DG(16:1(9Z)/20:1(11Z)) + Pyrophosphate; catalyst: Phosphatidate cytidylyltransferase (CdsA-RA); EC 2.7.7.41
6. CDP-DG(16:1(9Z)/20:1(11Z)) + Glycerol 3-phosphate => Cytidine monophosphate + PGP(16:1(9Z)/20:1(11Z)); catalyst: CDP-diacylglycerol--glycerol-3-phosphate 3-phosphatidyltransferase (PL D); EC 2.7.8.5
7. Water + PGP(16:1(9Z)/20:1(11Z)) => PG(16:1(9Z)/20:1(11Z)) + Phosphate; catalyst: Phosphatidylglycerophosphatase and protein-tyrosine phosphatase 1 (PTPMT1)
8. PG(16:1(9Z)/20:1(11Z)) + CDP-DG(22:0/22:0) => Cytidine monophosphate + CL(16:1(9Z)/20:1(11Z)/22:0/22:0); catalyst: Probable cardiolipin synthase (CMP-forming) (CLS)

Linked pathways:
Glycolysis via Dihydroxyacetone phosphate

References:
PMID 21676256, PMID 22409430, PMID 21985965, PMID 10731132, PMID 12537568, PMID 12537572